Pyruvate metabolism in Homo sapiens
Subsystem of ecModel (SysBioChalmers/EnzymeConstrained_humanModels), a genome-scale metabolic model of Homo sapiens. It holds 92 reactions and 32 genes.

1. (arm)
   acetaldehyde + H2O + NAD+ -> pmet_HMR_1568  (cytosol)
   Genes: ALDH3B1 or ALDH1A3

2. (No1)
   6.132e-06 prot_P43353 [extracellular] + pmet_HMR_1568 [cytosol] -> acetate [cytosol] + 2 H+ [cytosol] + NADH [cytosol]
   Genes: ALDH3B1

3. (No2)
   6.132e-06 prot_P47895 [extracellular] + pmet_HMR_1568 [cytosol] -> acetate [cytosol] + 2 H+ [cytosol] + NADH [cytosol]
   Genes: ALDH1A3

4. (arm)
   malate + NAD+ -> pmet_HMR_4087  (mitochondria)
   Genes: ME2 or ME3

5. (No1)
   pmet_HMR_4087 [mitochondria] + 5.0505e-06 prot_P23368 [extracellular] -> CO2 [mitochondria] + NADH [mitochondria] + pyruvate [mitochondria]
   Genes: ME2

6. (No1)
   ATP [mitochondria] + HCO3- [mitochondria] + pyruvate [mitochondria] + 0.00099206 prot_P11498 [extracellular] -> ADP [mitochondria] + H+ [mitochondria] + OAA [mitochondria] + Pi [mitochondria]
   Genes: PC

7. (No1)
   GTP [mitochondria] + OAA [mitochondria] + 5.144e-06 prot_Q16822 [extracellular] -> CO2 [mitochondria] + GDP [mitochondria] + PEP [mitochondria]
   Genes: PCK2

8. (arm)
   H+ + NADH + pyruvate -> pmet_HMR_4280  (mitochondria)
   Genes: LDHB or LDHA or UEVLD

9. (No1)
   1.0046e-06 prot_P07195 [extracellular] + pmet_HMR_4280 [mitochondria] -> L-lactate [mitochondria] + NAD+ [mitochondria]
   Genes: LDHB

10. (reversible) (arm)
   L-lactate + NAD+ -> pmet_HMR_4280_REV  (mitochondria)
   Genes: LDHB or LDHA or UEVLD

11. (reversible) (No1)
   4.6296e-06 prot_P07195 [extracellular] + pmet_HMR_4280_REV [mitochondria] -> H+ [mitochondria] + NADH [mitochondria] + pyruvate [mitochondria]
   Genes: LDHB

12. (reversible) (No2)
   4.6296e-06 prot_P00338 [extracellular] + pmet_HMR_4280_REV [mitochondria] -> H+ [mitochondria] + NADH [mitochondria] + pyruvate [mitochondria]
   Genes: LDHA

13. (reversible) (No3)
   4.6296e-06 prot_Q8IX04 [extracellular] + pmet_HMR_4280_REV [mitochondria] -> H+ [mitochondria] + NADH [mitochondria] + pyruvate [mitochondria]
   Genes: UEVLD

14. (No2)
   1.0046e-06 prot_P00338 [extracellular] + pmet_HMR_4280 [mitochondria] -> L-lactate [mitochondria] + NAD+ [mitochondria]
   Genes: LDHA

15. (No3)
   1.0046e-06 prot_Q8IX04 [extracellular] + pmet_HMR_4280 [mitochondria] -> L-lactate [mitochondria] + NAD+ [mitochondria]
   Genes: UEVLD

16. (No2)
   pmet_HMR_4087 [mitochondria] + 5.4466e-06 prot_Q16798 [extracellular] -> CO2 [mitochondria] + NADH [mitochondria] + pyruvate [mitochondria]
   Genes: ME3

17. (arm)
   malate + NADP+ -> pmet_HMR_4089  (cytosol)
   Genes: RWDD2A or ME1

18. (No1)
   pmet_HMR_4089 [cytosol] + 2.0455e-06 prot_Q9UIY3 [extracellular] -> CO2 [cytosol] + NADPH [cytosol] + pyruvate [cytosol]
   Genes: RWDD2A

19. (reversible) (No1)
   H+ [cytosol] + NADH [cytosol] + pyruvate [cytosol] + 1.8519e-07 prot_Q86WU2 [extracellular] -> D-lactate [cytosol] + NAD+ [cytosol]
   Genes: LDHD

20. (arm)
   D-lactate [cytosol] + 2 ferricytochrome C [mitochondria] -> pmet_HMR_3859 [cytosol]
   Genes: LDHD or CYB5D1

21. (No1)
   pmet_HMR_3859 [cytosol] + 1.8519e-07 prot_Q86WU2 [extracellular] -> 2 ferrocytochrome C [mitochondria] + 2 H+ [cytosol] + pyruvate [cytosol]
   Genes: LDHD

22. (No2)
   pmet_HMR_3859 [cytosol] + 1.8519e-07 prot_Q6P9G0 [extracellular] -> 2 ferrocytochrome C [mitochondria] + 2 H+ [cytosol] + pyruvate [cytosol]
   Genes: CYB5D1

23. (No1)
   D-lactate [cytosol] + NAD+ [cytosol] + 1.8519e-07 prot_Q86WU2 [extracellular] -> H+ [cytosol] + NADH [cytosol] + pyruvate [cytosol]
   Genes: LDHD

24. (No2)
   pmet_HMR_4089 [cytosol] + 2.0455e-06 prot_P48163 [extracellular] -> CO2 [cytosol] + NADPH [cytosol] + pyruvate [cytosol]
   Genes: ME1

25. (arm)
   malate + NADP+ -> pmet_HMR_4091  (mitochondria)
   Genes: ME2 or ME3

26. (No1)
   5.0505e-06 prot_P23368 [extracellular] + pmet_HMR_4091 [mitochondria] -> CO2 [mitochondria] + NADPH [mitochondria] + pyruvate [mitochondria]
   Genes: ME2

27. (No2)
   2.0455e-06 prot_Q16798 [extracellular] + pmet_HMR_4091 [mitochondria] -> CO2 [mitochondria] + NADPH [mitochondria] + pyruvate [mitochondria]
   Genes: ME3

28. (No1)
   CDP [cytosol] + H+ [cytosol] + PEP [cytosol] + 2.3501e-07 prot_P14618 [extracellular] -> CTP [cytosol] + pyruvate [cytosol]
   Genes: PKM

29. (arm)
   H2O + lactaldehyde + NAD+ -> pmet_HMR_8506  (mitochondria)
   Genes: ALDH3A2 or ALDH2 or ALDH1B1 or ALDH9A1 or ALDH7A1

30. (No1)
   7.9365e-05 prot_P51648 [extracellular] + pmet_HMR_8506 [mitochondria] -> 2 H+ [mitochondria] + L-lactate [mitochondria] + NADH [mitochondria]
   Genes: ALDH3A2

31. (No2)
   7.9365e-05 prot_P05091 [extracellular] + pmet_HMR_8506 [mitochondria] -> 2 H+ [mitochondria] + L-lactate [mitochondria] + NADH [mitochondria]
   Genes: ALDH2

32. (No3)
   7.9365e-05 prot_P30837 [extracellular] + pmet_HMR_8506 [mitochondria] -> 2 H+ [mitochondria] + L-lactate [mitochondria] + NADH [mitochondria]
   Genes: ALDH1B1

33. (No4)
   7.9365e-05 prot_P49189 [extracellular] + pmet_HMR_8506 [mitochondria] -> 2 H+ [mitochondria] + L-lactate [mitochondria] + NADH [mitochondria]
   Genes: ALDH9A1

34. (No5)
   7.9365e-05 prot_P49419 [extracellular] + pmet_HMR_8506 [mitochondria] -> 2 H+ [mitochondria] + L-lactate [mitochondria] + NADH [mitochondria]
   Genes: ALDH7A1

35. (arm)
   (R)-S-lactoylglutathione + H2O -> pmet_HMR_8511  (mitochondria)
   Genes: HAGH or HAGHL

36. (No1)
   1.5964e-07 prot_Q16775 [extracellular] + pmet_HMR_8511 [mitochondria] -> D-lactate [mitochondria] + GSH [mitochondria] + H+ [mitochondria]
   Genes: HAGH

37. (No2)
   1.5964e-07 prot_Q6PII5 [extracellular] + pmet_HMR_8511 [mitochondria] -> D-lactate [mitochondria] + GSH [mitochondria] + H+ [mitochondria]
   Genes: HAGHL

38. (No1)
   DHAP [cytosol] + 4.085e-05 prot_Q13825 [extracellular] -> methylglyoxal [cytosol] + Pi [cytosol]
   Genes: AUH

39. (arm)
   GSH + methylglyoxal -> pmet_HMR_3853  (cytosol)
   Genes: GLO1 or GLOD4

40. (No1)
   pmet_HMR_3853 [cytosol] + 2.4582e-07 prot_Q04760 [extracellular] -> (R)-S-lactoylglutathione [cytosol]
   Genes: GLO1

41. (arm)
   (R)-S-lactoylglutathione + H2O -> pmet_HMR_3857  (cytosol)
   Genes: HAGH or HAGHL

42. (No1)
   pmet_HMR_3857 [cytosol] + 1.5964e-07 prot_Q16775 [extracellular] -> D-lactate [cytosol] + GSH [cytosol] + H+ [cytosol]
   Genes: HAGH

43. (reversible) (arm)
   D-lactaldehyde + GSH + NAD+ -> pmet_HMR_8502_REV  (cytosol)
   Genes: ADHFE1 or ADH5

44. (reversible) (No1)
   0.0064977 prot_Q8IWW8 [extracellular] + pmet_HMR_8502_REV [cytosol] -> (R)-S-lactoylglutathione [cytosol] + H+ [cytosol] + NADH [cytosol]
   Genes: ADHFE1

45. (arm)
   (R)-S-lactoylglutathione + H+ + NADH -> pmet_HMR_8502  (cytosol)
   Genes: ADHFE1 or ADH5

46. (No1)
   0.0064977 prot_Q8IWW8 [extracellular] + pmet_HMR_8502 [cytosol] -> D-lactaldehyde [cytosol] + GSH [cytosol] + NAD+ [cytosol]
   Genes: ADHFE1

47. (arm)
   D-lactaldehyde + H2O + NAD+ -> pmet_HMR_8504  (cytosol)
   Genes: ALDH3A2 or ALDH2 or ALDH1B1 or ALDH9A1 or ALDH7A1

48. (No1)
   7.9365e-05 prot_P51648 [extracellular] + pmet_HMR_8504 [cytosol] -> D-lactate [cytosol] + 2 H+ [cytosol] + NADH [cytosol]
   Genes: ALDH3A2

49. (No2)
   7.9365e-05 prot_P05091 [extracellular] + pmet_HMR_8504 [cytosol] -> D-lactate [cytosol] + 2 H+ [cytosol] + NADH [cytosol]
   Genes: ALDH2

50. (No3)
   7.9365e-05 prot_P30837 [extracellular] + pmet_HMR_8504 [cytosol] -> D-lactate [cytosol] + 2 H+ [cytosol] + NADH [cytosol]
   Genes: ALDH1B1

51. (No4)
   7.9365e-05 prot_P49189 [extracellular] + pmet_HMR_8504 [cytosol] -> D-lactate [cytosol] + 2 H+ [cytosol] + NADH [cytosol]
   Genes: ALDH9A1

52. (No5)
   7.9365e-05 prot_P49419 [extracellular] + pmet_HMR_8504 [cytosol] -> D-lactate [cytosol] + 2 H+ [cytosol] + NADH [cytosol]
   Genes: ALDH7A1

53. (arm)
   D-lactaldehyde + H+ + NADPH -> pmet_HMR_8509  (cytosol)
   Genes: AKR7A2 or AKR1B1 or AKR1A1

54. (No1)
   1.5518e-06 prot_O43488 [extracellular] + pmet_HMR_8509 [cytosol] -> NADP+ [cytosol] + propane-1,2-diol [cytosol]
   Genes: AKR7A2

55. (arm)
   NAD+ + propane-1,2-diol -> pmet_HMR_8507  (cytosol)
   Genes: ADHFE1 or PTGR3 or ADH5

56. (No1)
   0.0064977 prot_Q8IWW8 [extracellular] + pmet_HMR_8507 [cytosol] -> D-lactaldehyde [cytosol] + H+ [cytosol] + NADH [cytosol]
   Genes: ADHFE1

57. (No2)
   0.00057249 prot_Q8N4Q0 [extracellular] + pmet_HMR_8507 [cytosol] -> D-lactaldehyde [cytosol] + H+ [cytosol] + NADH [cytosol]
   Genes: PTGR3

58. (No3)
   1.5288e-07 prot_P11766 [extracellular] + pmet_HMR_8507 [cytosol] -> D-lactaldehyde [cytosol] + H+ [cytosol] + NADH [cytosol]
   Genes: ADH5

59. (arm)
   NAD+ + propane-1,2-diol -> pmet_HMR_8508  (cytosol)
   Genes: ADHFE1 or PTGR3 or ADH5

60. (No1)
   0.0064977 prot_Q8IWW8 [extracellular] + pmet_HMR_8508 [cytosol] -> H+ [cytosol] + lactaldehyde [cytosol] + NADH [cytosol]
   Genes: ADHFE1

61. (arm)
   H+ + lactaldehyde + NADPH -> pmet_HMR_3855  (cytosol)
   Genes: AKR1B1 or AKR1B10

62. (No1)
   1.9425e-06 prot_P15121 [extracellular] + pmet_HMR_3855 [cytosol] -> NADP+ [cytosol] + propane-1,2-diol [cytosol]
   Genes: AKR1B1

63. (No2)
   1.5518e-06 prot_O60218 [extracellular] + pmet_HMR_3855 [cytosol] -> NADP+ [cytosol] + propane-1,2-diol [cytosol]
   Genes: AKR1B10

64. (arm)
   H2O + lactaldehyde + NAD+ -> pmet_HMR_8503  (cytosol)
   Genes: ALDH3B1 or ALDH3A2 or ALDH9A1 or ALDH7A1 or ALDH1A3

65. (No1)
   6.132e-06 prot_P43353 [extracellular] + pmet_HMR_8503 [cytosol] -> 2 H+ [cytosol] + L-lactate [cytosol] + NADH [cytosol]
   Genes: ALDH3B1

66. (arm)
   2 ferricytochrome C [mitochondria] + L-lactate [cytosol] -> pmet_HMR_8514 [mitochondria]
   Genes: LDHD or CYB5D1

67. (No1)
   0.0023803 prot_Q86WU2 [extracellular] + pmet_HMR_8514 [mitochondria] -> 2 ferrocytochrome C [mitochondria] + 2 H+ [cytosol] + pyruvate [cytosol]
   Genes: LDHD

68. (No2)
   0.0023803 prot_Q6P9G0 [extracellular] + pmet_HMR_8514 [mitochondria] -> 2 ferrocytochrome C [mitochondria] + 2 H+ [cytosol] + pyruvate [cytosol]
   Genes: CYB5D1

69. (No2)
   7.9365e-05 prot_P51648 [extracellular] + pmet_HMR_8503 [cytosol] -> 2 H+ [cytosol] + L-lactate [cytosol] + NADH [cytosol]
   Genes: ALDH3A2

70. (No3)
   7.9365e-05 prot_P49189 [extracellular] + pmet_HMR_8503 [cytosol] -> 2 H+ [cytosol] + L-lactate [cytosol] + NADH [cytosol]
   Genes: ALDH9A1

71. (No4)
   7.9365e-05 prot_P49419 [extracellular] + pmet_HMR_8503 [cytosol] -> 2 H+ [cytosol] + L-lactate [cytosol] + NADH [cytosol]
   Genes: ALDH7A1

72. (No5)
   6.132e-06 prot_P47895 [extracellular] + pmet_HMR_8503 [cytosol] -> 2 H+ [cytosol] + L-lactate [cytosol] + NADH [cytosol]
   Genes: ALDH1A3

73. (No2)
   0.00057249 prot_Q8N4Q0 [extracellular] + pmet_HMR_8508 [cytosol] -> H+ [cytosol] + lactaldehyde [cytosol] + NADH [cytosol]
   Genes: PTGR3

74. (No3)
   1.5288e-07 prot_P11766 [extracellular] + pmet_HMR_8508 [cytosol] -> H+ [cytosol] + lactaldehyde [cytosol] + NADH [cytosol]
   Genes: ADH5

75. (No2)
   1.9425e-06 prot_P15121 [extracellular] + pmet_HMR_8509 [cytosol] -> NADP+ [cytosol] + propane-1,2-diol [cytosol]
   Genes: AKR1B1

76. (No3)
   2.0276e-05 prot_P14550 [extracellular] + pmet_HMR_8509 [cytosol] -> NADP+ [cytosol] + propane-1,2-diol [cytosol]
   Genes: AKR1A1

77. (No2)
   5.4466e-07 prot_P11766 [extracellular] + pmet_HMR_8502 [cytosol] -> D-lactaldehyde [cytosol] + GSH [cytosol] + NAD+ [cytosol]
   Genes: ADH5

78. (reversible) (No2)
   1.5288e-07 prot_P11766 [extracellular] + pmet_HMR_8502_REV [cytosol] -> (R)-S-lactoylglutathione [cytosol] + H+ [cytosol] + NADH [cytosol]
   Genes: ADH5

79. (No2)
   pmet_HMR_3857 [cytosol] + 1.5964e-07 prot_Q6PII5 [extracellular] -> D-lactate [cytosol] + GSH [cytosol] + H+ [cytosol]
   Genes: HAGHL

80. (No2)
   pmet_HMR_3853 [cytosol] + 2.4582e-07 prot_Q9HC38 [extracellular] -> (R)-S-lactoylglutathione [cytosol]
   Genes: GLOD4

81. (arm)
   H+ + methylglyoxal + NADH -> pmet_HMR_3854  (cytosol)
   Genes: AKR1B1 or AKR1B10

82. (No1)
   0.00064599 prot_P15121 [extracellular] + pmet_HMR_3854 [cytosol] -> lactaldehyde [cytosol] + NAD+ [cytosol]
   Genes: AKR1B1

83. (No2)
   5.4466e-07 prot_O60218 [extracellular] + pmet_HMR_3854 [cytosol] -> lactaldehyde [cytosol] + NAD+ [cytosol]
   Genes: AKR1B10

84. (arm)
   H+ + methylglyoxal + NADPH -> pmet_HMR_8497  (cytosol)
   Genes: AKR7A2 or AKR1B1 or AKR1A1

85. (No1)
   1.5518e-06 prot_O43488 [extracellular] + pmet_HMR_8497 [cytosol] -> hydroxyacetone [cytosol] + NADP+ [cytosol]
   Genes: AKR7A2

86. (arm)
   H+ + hydroxyacetone + NADPH -> pmet_HMR_8500  (cytosol)
   Genes: AKR7A2 or AKR1B1 or AKR1A1

87. (No1)
   1.5518e-06 prot_O43488 [extracellular] + pmet_HMR_8500 [cytosol] -> NADP+ [cytosol] + propane-1,2-diol [cytosol]
   Genes: AKR7A2

88. (No2)
   1.9425e-06 prot_P15121 [extracellular] + pmet_HMR_8500 [cytosol] -> NADP+ [cytosol] + propane-1,2-diol [cytosol]
   Genes: AKR1B1

89. (No3)
   4.2735e-05 prot_P14550 [extracellular] + pmet_HMR_8500 [cytosol] -> NADP+ [cytosol] + propane-1,2-diol [cytosol]
   Genes: AKR1A1

90. (No2)
   0.00064599 prot_P15121 [extracellular] + pmet_HMR_8497 [cytosol] -> hydroxyacetone [cytosol] + NADP+ [cytosol]
   Genes: AKR1B1

91. (No3)
   4.2735e-05 prot_P14550 [extracellular] + pmet_HMR_8497 [cytosol] -> hydroxyacetone [cytosol] + NADP+ [cytosol]
   Genes: AKR1A1

92. (No1)
   H+ [cytosol] + methylglyoxal [cytosol] + NADPH [cytosol] + 3.3029e-06 prot_Q9UBQ7 [extracellular] -> D-lactaldehyde [cytosol] + NADP+ [cytosol]
   Genes: GRHPR

Genes: ALDH3B1, ALDH1A3, GLO1, GLOD4, AKR1B1, AKR1B10, HAGH, HAGHL, LDHD, CYB5D1, ME2, ME3, RWDD2A, ME1, PCK2, PC, PKM, AKR7A2, AKR1A1, GRHPR, ADHFE1, ADH5, ALDH3A2, ALDH9A1, ALDH7A1, ALDH2, ALDH1B1, PTGR3, AUH, LDHB, LDHA, UEVLD